pyridoxal 5'-phosphate salvage I in an organism or community that the file does not name
Subsystem of filtered-Reactions.tbl (DriesClose/Validation-PaRMMoSaHN), a genome-scale metabolic model of an organism or community that the file does not name. It holds 3 reactions and 1 gene.

reaction | equation | compartment | EC | gene rule | PMID
ATP:pyridoxal 5'-phosphotransferase | ATP + Pyridoxal -> H+ + ADP + Pyridoxal phosphate | cytosol | 2.7.1.35 | EABAIN_02400 | -
ATP:pyridoxine 5'-phosphotransferase | ATP + Pyridoxol -> H+ + ADP + Pyridoxine phosphate | cytosol | 2.7.1.35 | EABAIN_02400 | -
ATP:pyridoxal 5'-phosphotransferase | ATP + PM -> H+ + ADP + Pyridoxamine phosphate | cytosol | 2.7.1.35 | EABAIN_02400 | -